Pyrimidine catabolism in Streptococcus agalactiae GB00901
Subsystem of AGORA2 Streptococcus agalactiae GB00901, a genome-scale metabolic model of Streptococcus agalactiae GB00901, version 2.01. It holds 14 reactions and 13 genes.

1. ATP:2-deoxy-5-hydroxymethylcytidine-5-diphosphate phosphotransferase
   2-Deoxy-5-hydroxymethylcytidine-5-diphosphate + ATP ⇌ 2-Deoxy-5-hydroxymethylcytidine-5-triphosphate + ADP  (cytosol)
   Genes: WP_000438314.1

2. dCMP deaminase irreversible
   dCMP + H2O + H+ → dUMP + Ammonium  (cytosol)
   Genes: SAG0353_RS121295

3. 5-Nucleotidase (dUMP), EC 3.1.3.5, 3.1.3.89
   dUMP + H2O → Deoxyuridine + phosphate  (cytosol)
   Genes: SAG0353_RS115195

4. dCTP aminohydrolase (dUMP-forming)
   dCTP + 2 H2O → dUMP + Ammonium + Diphosphate  (cytosol)
   Genes: SAG0353_RS116960 or WP_000526762.1

5. DUTP Diphosphatase, EC 3.6.1.-, 3.6.1.23, 3.6.1.9
   dUTP + H2O → dUMP + H+ + Diphosphate  (cytosol)
   Genes: SAG0353_RS114425 or (SAG0353_RS114290 or WP_000905327.1)

6. 5-Nucleotidase (UMP), EC 3.1.3.5
   H2O + UMP → phosphate + Uridine  (cytosol)
   Genes: SAG0353_RS115195

7. Pyrimidine-Nucleoside Phosphorylase (Uracil), EC 2.4.2.2, 2.4.2.3
   phosphate + Uridine ⇌ alpha-D-Ribose 1-phosphate + uracil  (cytosol)
   Genes: SAG0353_RS113190 or udp or SAG0353_RS116660

8. 5-Nucleotidase (dCMP), EC 3.1.3.5, 3.1.3.89
   dCMP + H2O → Deoxycytidine + phosphate  (cytosol)
   Genes: SAG0353_RS115195

9. Deoxycytidine Deaminase, EC 3.5.4.5
   Deoxycytidine + H2O + H+ → Deoxyuridine + Ammonium  (cytosol)
   Genes: (SAG0353_RS116960 or WP_000526762.1) or SAG0353_RS112830

10. 5-Nucleotidase (CMP), EC 3.1.3.5, 3.1.3.91
   CMP + H2O → Cytidine + phosphate  (cytosol)
   Genes: SAG0353_RS115195

11. Cytidine Deaminase, EC 3.5.4.5
   Cytidine + H2O + H+ → Ammonium + Uridine  (cytosol)
   Genes: (WP_000526762.1 or SAG0353_RS116960) or SAG0353_RS112830

12. 5-Nucleotidase (dTMP), EC 3.1.3.35, 3.1.3.5, 3.1.3.89
   dTMP + H2O → phosphate + Thymidine  (cytosol)
   Genes: SAG0353_RS115195

13. 5, 6-Dihydrouracil:NAD+ Oxidoreductase, EC 1.3.1.1
   5,6-dihydrouracil + NAD+ → H+ + NADH + uracil  (cytosol)
   Genes: WP_000774716.1

14. 5, 6-Dihydrothymine:NAD+ Oxidoreductase, EC 1.3.1.1
   H+ + NADH + Thymine → 5,6-dihydrothymine + NAD+  (cytosol)
   Genes: WP_000774716.1